Pichia pastoris (Schwebus/DTU_Biobuilders_2021): Vacuolar transport
Organism: Komagataella pastoris
26 reactions and 12 genes.

- L-Histidine_C6H9N3O2 [cytosol] <=> L-Histidine_C6H9N3O2 [vacuole]. L-Histidine transport into the vacuole, encoded by PAS_chr3_0519 or PAS_chr1-3_0206 or PAS_chr3_1201.
- Glycerone_C3H6O3 [vacuole] <=> Glycerone_C3H6O3 [cytosol]. Glycerone vacuolar transport, no gene assigned.
- GTP_C10H16N5O14P3 [cytosol] <=> GTP_C10H16N5O14P3 [vacuole]. GTP vacuolar transport, no gene assigned.
- GTP_C10H16N5O14P3 [cytosol] + GDP_C10H15N5O11P2 [cytosol] <=> GTP_C10H16N5O14P3 [vacuole] + GDP_C10H15N5O11P2 [vacuole]. GTP vacuolar transport, no gene assigned.
- GTP_C10H16N5O14P3 [cytosol] <=> GTP_C10H16N5O14P3 [vacuole]. GTP vacuolar transport, no gene assigned.
- H2O_H2O [vacuole] <=> H2O_H2O [cytosol]. H2O vacuolar transport, no gene assigned.
- ADP_C10H15N5O10P2 [cytosol] + Orthophosphate_H3PO4 [cytosol] + H+_H [cytosol] + ATP_C10H16N5O13P3 [vacuole] + H2O_H2O [vacuole] <=> ATP_C10H16N5O13P3 [cytosol] + H2O_H2O [cytosol] + ADP_C10H15N5O10P2 [vacuole] + Orthophosphate_H3PO4 [vacuole] + H+_H [vacuole]. ADP vacuolar transport, encoded by PAS_chr1-4_0423 or PAS_chr4_0210.
- Orthophosphate_H3PO4 [vacuole] + H+_H [vacuole] <=> Orthophosphate_H3PO4 [cytosol] + H+_H [cytosol]. Orthophosphate vacuolar transport, encoded by PAS_chr3_0495.
- H+_H [vacuole] + L-Isoleucine_C6H13NO2 [vacuole] <=> H+_H [cytosol] + L-Isoleucine_C6H13NO2 [cytosol]. L-Isoleucine vacuolar transport, encoded by PAS_chr3_0295 or PAS_chr2-2_0343 or PAS_chr3_0226.
- H+_H [vacuole] + L-Cystine_C6H12N2O4S2 [vacuole] <=> H+_H [cytosol] + L-Cystine_C6H12N2O4S2 [cytosol]. L-Cystine vacuolar transport, encoded by PAS_chr3_0821 or PAS_chr3_0226.
- H+_H [vacuole] + L-Leucine_C6H13NO2 [vacuole] <=> H+_H [cytosol] + L-Leucine_C6H13NO2 [cytosol]. L-Leucine vacuolar transport, encoded by PAS_chr3_0295 or PAS_chr2-2_0343.
- L-Lysine_C6H14N2O2 [cytosol] + H+_H [vacuole] <=> H+_H [cytosol] + L-Lysine_C6H14N2O2 [vacuole]. L-Lysine vacuolar transport, encoded by PAS_chr3_0519 or PAS_chr1-3_0206 or PAS_chr3_1201.
- H+_H [vacuole] + L-Tyrosine_C9H11NO3 [vacuole] <=> H+_H [cytosol] + L-Tyrosine_C9H11NO3 [cytosol]. L-Tyrosine vacuolar transport, encoded by PAS_chr3_0519 or PAS_chr3_0226 or PAS_chr3_1201.
- L-Tyrosine_C9H11NO3 [cytosol] + H+_H [vacuole] <=> H+_H [cytosol] + L-Tyrosine_C9H11NO3 [vacuole]. L-Tyrosine vacuolar transport, encoded by PAS_chr3_0295 or PAS_chr2-2_0343.
- L-Arginine_C6H14N4O2 [cytosol] + H+_H [vacuole] <=> H+_H [cytosol] + L-Arginine_C6H14N4O2 [vacuole]. L-Arginine vacuolar transport, encoded by PAS_chr3_0519.
- H+_H [vacuole] + L-Asparagine_C4H8N2O3 [vacuole] <=> H+_H [cytosol] + L-Asparagine_C4H8N2O3 [cytosol]. L-Asparagine vacuolar transport, encoded by PAS_chr3_0295 or PAS_chr2-2_0343 or PAS_chr3_0226.
- H+_H [vacuole] + L-Aspartate_C4H7NO4 [vacuole] <=> H+_H [cytosol] + L-Aspartate_C4H7NO4 [cytosol]. L-Aspartate vacuolar transport, encoded by PAS_chr2-2_0160.
- H+_H [vacuole] + L-Glutamine_C5H10N2O3 [vacuole] <=> H+_H [cytosol] + L-Glutamine_C5H10N2O3 [cytosol]. L-Glutamine vacuolar transport, encoded by PAS_chr3_0295 or PAS_chr2-2_0343 or PAS_chr3_0226 or PAS_chr2-2_0160.
- ATP_C10H16N5O13P3 [vacuole] + H2O_H2O [vacuole] + Glutathione_C10H17N3O6S [cytosol] <=> ADP_C10H15N5O10P2 [vacuole] + Orthophosphate_H3PO4 [vacuole] + H+_H [vacuole] + Glutathione_C10H17N3O6S [vacuole]. Gluthatione vacuolar transport, encoded by PAS_chr1-4_0619.
- H2O_H2O [vacuole] <=> H2O_H2O [cytosol]. H2O vacuolar transport, no gene assigned.
- Phosphatidylserine_C8H12NO10PR2 [cytosol] <=> Phosphatidylserine_C8H12NO10PR2 [vacuole]. Phosphatidylserine vacuolar transport, no gene assigned.
- Phosphatidylethanolamine_C7H12NO8PR2 [vacuole] <=> Phosphatidylethanolamine_C7H12NO8PR2 [cytosol]. Phosphatidylethanolamine vacuolar transport, no gene assigned.
- Glycogen_C24H42O21 [cytosol] <=> Glycogen_C24H42O21 [vacuole]. Glycogen vacuolar transport, no gene assigned.
- Glycerone phosphate_C3H7O6P [cytosol] => Glycerone phosphate_C3H7O6P [vacuole]. Glycerone phosphate vacuolar transport, no gene assigned.
- CO2_CO2 [cytosol] <=> CO2_CO2 [vacuole]. CO2 vacuolar transport, no gene assigned.
- alpha-D-Glucose_C6H12O6 [cytosol] <=> alpha-D-Glucose_C6H12O6 [vacuole]. alpha-D-Glucose vacuolar transport, no gene assigned.

Genes: PAS_chr3_0495, PAS_chr3_0519, PAS_chr1-3_0206, PAS_chr3_1201, PAS_chr3_0295, PAS_chr2-2_0343, PAS_chr3_0226, PAS_chr3_0821, PAS_chr1-4_0423, PAS_chr4_0210, PAS_chr2-2_0160, PAS_chr1-4_0619